iYL1228 strain model KP12783: Glycine and Serine Metabolism
Organism: Klebsiella pneumoniae strain KP12783
13 reactions and 12 genes.

- NADP+ + D-Serine <=> 2-Aminomalonate semialdehyde + H+ + NADPH in the cytosol. D-serine dehydrogenase, encoded by ydfG.
- NADP+ + L-Serine <=> 2-Aminomalonate semialdehyde + H+ + NADPH in the cytosol. L-serine dehydrogenase (EC 1.1.1.276), encoded by ydfG.
- ATP C10H12N5O13P3 + (R)-Glycerate => D-Glycerate 2-phosphate + ADP C10H12N5O10P2 + H+ in the cytosol. Glycerate kinase (EC 2.7.1.165, 2.7.1.31), encoded by garK.
- N-Methyltryptophan + H2O + O2 => Formaldehyde + Hydrogen peroxide + L-Tryptophan in the cytosol. N-methyltryptophan oxidase (EC 1.5.3.2), encoded by solA.
- 3-Phospho-D-glycerate + NAD+ => 3-Phosphohydroxypyruvate + H+ + NADH in the cytosol. Phosphoglycerate dehydrogenase (EC 1.1.1.95), encoded by serA.
- 3-Phosphohydroxypyruvate + L-Glutamate => 2-Oxoglutarate + O-Phospho-L-serine in the cytosol. Phosphoserine transaminase (EC 2.6.1.52), encoded by serC.
- H2O + O-Phospho-L-serine => Phosphate + L-Serine in the cytosol. Phosphoserine phosphatase (L-serine) (EC 3.1.3.3), encoded by serB.
- L-Serine => Ammonium + Pyruvate in the cytosol. L-serine deaminase (EC 4.3.1.15, 4.3.1.17, 4.3.1.19), encoded by sdaB and sdaA.
- H2O + O-Phospho-L-serine => Phosphate + L-Serine in the periplasm. Phospho-L-serine phosphatase (periplasmic) (EC 3.1.3.3), encoded by aphA.
- H2O + O2 + Sarcosine C3H7NO2 => Formaldehyde + Glycine + Hydrogen peroxide in the cytosol. Sarcosine oxidase (EC 1.5.3.1), encoded by solA.
- Acetyl-CoA + Glycine <=> L-2-Amino-3-oxobutanoate + CoA in the cytosol. Glycine C-acetyltransferase (EC 2.3.1.29, 2.3.1.37), encoded by kbl.
- D-Serine => Ammonium + Pyruvate in the cytosol. D-serine deaminase (EC 4.3.1.18), encoded by dsdA.
- NAD+ + L-Threonine => L-2-Amino-3-oxobutanoate + H+ + NADH in the cytosol. L-threonine dehydrogenase (EC 1.1.1.103), encoded by tdh.

Genes: ydfG, kbl, garK, solA, serA, serC, serB, aphA, dsdA, sdaB, sdaA, tdh